Pathway: Histidine metabolism - Flavobacterium sp. SLB02
KEGG pathway flz00340
Organism: Flavobacterium sp. SLB02 (Prokaryotes > Bacteria > Bacteroidota > Flavobacterium)
Genes are placed on KEGG's reference pathway by orthology. The organism may not use every step.
Only part of this genome's gene assignments is listed here.
Class: Metabolism > Amino acid metabolism

## Histidine biosynthesis, PRPP => histidine (module M00026, complete in this genome)
(1) 5-Phospho-alpha-D-ribose 1-diphosphate <=> 1-(5-Phospho-D-ribosyl)-ATP. 1-(5-Phospho-D-ribosyl)-ATP + Diphosphate <=> ATP + 5-Phospho-alpha-D-ribose 1-diphosphate (R01071, EC 2.4.2.17). Catalysed by ATP phosphoribosyltransferase: GIY83_08345.
(2) 1-(5-Phospho-D-ribosyl)-ATP => Phosphoribosyl-AMP. 1-(5-Phospho-D-ribosyl)-ATP + H2O <=> Phosphoribosyl-AMP + Diphosphate (R04035, EC 3.6.1.31). Catalysed by phosphoribosyl-AMP cyclohydrolase / phosphoribosyl-ATP pyrophosphohydrolase: GIY83_08305.
(3) Phosphoribosyl-AMP => 5-(5-Phospho-D-ribosylaminoformimino)-1-(5-phosphoribosyl)-imidazole-4-carboxamide. Phosphoribosyl-AMP + H2O <=> 5-(5-Phospho-D-ribosylaminoformimino)-1-(5-phosphoribosyl)-imidazole-4-carboxamide (R04037, EC 3.5.4.19). Catalysed by phosphoribosyl-AMP cyclohydrolase / phosphoribosyl-ATP pyrophosphohydrolase: GIY83_08305.
(4) 5-(5-Phospho-D-ribosylaminoformimino)-1-(5-phosphoribosyl)-imidazole-4-carboxamide <=> N-(5'-Phospho-D-1'-ribulosylformimino)-5-amino-1-(5''-phospho-D-ribosyl)-4-imidazolecarboxamide (R04640, EC 5.3.1.16). Catalysed by phosphoribosylformimino-5-aminoimidazole carboxamide ribotide isomerase: hisA (GIY83_08320).
(5) N-(5'-Phospho-D-1'-ribulosylformimino)-5-amino-1-(5''-phospho-D-ribosyl)-4-imidazolecarboxamide => D-erythro-1-(Imidazol-4-yl)glycerol 3-phosphate. N-(5'-Phospho-D-1'-ribulosylformimino)-5-amino-1-(5''-phospho-D-ribosyl)-4-imidazolecarboxamide + L-Glutamine <=> D-erythro-1-(Imidazol-4-yl)glycerol 3-phosphate + 1-(5'-Phosphoribosyl)-5-amino-4-imidazolecarboxamide + L-Glutamate (R04558, EC 4.3.2.10). Catalysed by imidazole glycerol-phosphate synthase subunit HisF: hisF (GIY83_08310); imidazole glycerol-phosphate synthase subunit HisH: hisH (GIY83_08325).
(6) D-erythro-1-(Imidazol-4-yl)glycerol 3-phosphate => 3-(Imidazol-4-yl)-2-oxopropyl phosphate. D-erythro-1-(Imidazol-4-yl)glycerol 3-phosphate <=> 3-(Imidazol-4-yl)-2-oxopropyl phosphate + H2O (R03457, EC 4.2.1.19). Catalysed by imidazoleglycerol-phosphate dehydratase / histidinol-phosphatase: hisB (GIY83_08330).
(7) 3-(Imidazol-4-yl)-2-oxopropyl phosphate <=> L-Histidinol phosphate. L-Histidinol phosphate + 2-Oxoglutarate <=> 3-(Imidazol-4-yl)-2-oxopropyl phosphate + L-Glutamate (R03243, EC 2.6.1.9). Catalysed by histidinol-phosphate aminotransferase: hisC (GIY83_08335).
(8) L-Histidinol phosphate => L-Histidinol. L-Histidinol phosphate + H2O <=> L-Histidinol + Orthophosphate (R03013, EC 3.1.3.15). Catalysed by imidazoleglycerol-phosphate dehydratase / histidinol-phosphatase: hisB.
(9) L-Histidinol => L-Histidinal. L-Histidinol + NAD+ <=> L-Histidinal + NADH + H+ (R03012, EC 1.1.1.23). Catalysed by histidinol dehydrogenase: hisD (GIY83_08340).
(10) L-Histidinal => L-Histidine. L-Histidinal + H2O + NAD+ <=> L-Histidine + NADH + H+ (R01163, EC 1.1.1.23). Catalysed by histidinol dehydrogenase: hisD.

## Further reactions
L-Histidine => Urocanate. L-Histidine <=> Urocanate + Ammonia (R01168, EC 4.3.1.3). Catalysed by histidine ammonia-lyase: hutH (GIY83_12025).

## Modules complete in this genome
Histidine biosynthesis, PRPP => histidine (M00026)
Histidine degradation, histidine => N-formiminoglutamate => glutamate (M00045)
